# Degradation of aromatic compounds - Streptomyces sp. RPA4-2
KEGG pathway srpz01220
Organism: Streptomyces sp. RPA4-2 (Prokaryotes > Bacteria > Actinomycetota > Streptomyces)
Derived from the reference map by orthology, which does not show that the pathway is active here.
Class: Pathway map

Reactions
2-Hydroxymuconate <=> gamma-Oxalocrotonate (R03966, EC 5.3.2.6). Catalysed by 4-oxalocrotonate tautomerase: HEP85_04410.
4-Hydroxy-2-oxopentanoate => Pyruvate + Acetaldehyde. Acetaldehyde + Pyruvate <=> 4-Hydroxy-2-oxopentanoate (R00750, EC 4.1.3.39). Catalysed by 4-hydroxy 2-oxovalerate aldolase: HEP85_04425.
2-Hydroxy-5-methyl-cis,cis-muconate <=> 2-Oxo-5-methyl-cis-muconate (R05389, EC 5.3.2.6). Catalysed by 4-oxalocrotonate tautomerase: HEP85_04410.
trans-Cinnamate => cis-3-(3-Carboxyethenyl)-3,5-cyclohexadiene-1,2-diol. trans-Cinnamate + Oxygen + NADH + H+ <=> cis-3-(3-Carboxyethenyl)-3,5-cyclohexadiene-1,2-diol + NAD+ (R06783, EC 1.14.12.19). Catalysed by 3-phenylpropionate/trans-cinnamate dioxygenase ferredoxin reductase component: HEP85_11810, HEP85_13655, HEP85_37065; 3-phenylpropionate/trans-cinnamate dioxygenase ferredoxin component: HEP85_07715, HEP85_10700.
trans-3-Hydroxycinnamate => trans-2,3-Dihydroxycinnamate. trans-3-Hydroxycinnamate + Oxygen + NADH + H+ <=> trans-2,3-Dihydroxycinnamate + H2O + NAD+ (R06787, EC 1.14.13.127). Catalysed by 3-(3-hydroxy-phenyl)propionate hydroxylase: HEP85_29325, HEP85_39885.
p-Tolualdehyde => Toluate. p-Tolualdehyde + NADP+ + H2O <=> Toluate + NADPH + H+ (R05289, EC 1.2.1.28). Catalysed by benzaldehyde dehydrogenase (NAD): HEP85_34335.
2-Methylbenzaldehyde => o-Toluate. 2-Methylbenzaldehyde + NADP+ + H2O <=> o-Toluate + NADPH + H+ (R05663, EC 1.2.1.28). Catalysed by benzaldehyde dehydrogenase (NAD): HEP85_34335.
3-Methylbenzaldehyde => m-Methylbenzoate. 3-Methylbenzaldehyde + NADP+ + H2O <=> m-Methylbenzoate + NADPH + H+ (R05664, EC 1.2.1.28). Catalysed by benzaldehyde dehydrogenase (NAD): HEP85_34335.
5-Carboxymethyl-2-hydroxymuconate <=> 5-Carboxy-2-oxohept-3-enedioate (R04379, EC 5.3.3.10). Catalysed by 5-carboxymethyl-2-hydroxymuconate isomerase: HEP85_12335.
2-Oxo-2,3-dihydrofuran-5-acetate => 3-Oxoadipate. 2-Oxo-2,3-dihydrofuran-5-acetate + H2O <=> 3-Oxoadipate (R02991, EC 3.1.1.24). Catalysed by 3-oxoadipate enol-lactonase / 4-carboxymuconolactone decarboxylase: pcaC (HEP85_31375), pcaD (HEP85_33065).
Benzaldehyde => Benzoate. Benzaldehyde + NAD+ + H2O <=> Benzoate + NADH + H+ (R01419, EC 1.2.1.28). Catalysed by benzaldehyde dehydrogenase (NAD): HEP85_34335.
Phthalate => cis-4,5-Dihydroxycyclohexa-1(6),2-diene-1,2-dicarboxylate. Phthalate + Oxygen + NADH + H+ <=> cis-4,5-Dihydroxycyclohexa-1(6),2-diene-1,2-dicarboxylate + NAD+ (R03630, EC 1.14.12.7). Catalysed by phthalate 4,5-dioxygenase: HEP85_06545.
3,4-Dihydroxybenzoate => 3-Carboxy-cis,cis-muconate. 3,4-Dihydroxybenzoate + Oxygen <=> 3-Carboxy-cis,cis-muconate (R01631, EC 1.13.11.3). Catalysed by protocatechuate 3,4-dioxygenase, alpha subunit: pcaG (HEP85_33075).
3-Carboxy-cis,cis-muconate => 2-Carboxy-2,5-dihydro-5-oxofuran-2-acetate. 2-Carboxy-2,5-dihydro-5-oxofuran-2-acetate <=> 3-Carboxy-cis,cis-muconate (R03307, EC 5.5.1.2). Catalysed by 3-carboxy-cis,cis-muconate cycloisomerase: pcaB (HEP85_33070).
2-Carboxy-2,5-dihydro-5-oxofuran-2-acetate => 2-Oxo-2,3-dihydrofuran-5-acetate. 2-Carboxy-2,5-dihydro-5-oxofuran-2-acetate <=> 2-Oxo-2,3-dihydrofuran-5-acetate + CO2 (R03470, EC 4.1.1.44). Catalysed by 3-oxoadipate enol-lactonase / 4-carboxymuconolactone decarboxylase: pcaC, pcaD.
4-Hydroxybenzoate => 3,4-Dihydroxybenzoate. 4-Hydroxybenzoate + Oxygen + NADPH + H+ <=> 3,4-Dihydroxybenzoate + NADP+ + H2O (R01298, EC 1.14.13.2). Catalysed by p-hydroxybenzoate 3-monooxygenase: HEP85_17095, HEP85_34330, HEP85_36340.
3-Hydroxybenzaldehyde => 3-Hydroxybenzoate. 3-Hydroxybenzaldehyde + NAD+ + H2O <=> 3-Hydroxybenzoate + NADH + H+ (R07667, EC 1.2.1.28). Catalysed by benzaldehyde dehydrogenase (NAD): HEP85_34335.
Phenol => 4-Hydroxybenzoate. 4-Hydroxybenzoate <=> Phenol + CO2 (R01238, EC 4.1.1.61). Catalysed by flavin prenyltransferase: HEP85_23335.
Adipate semialdehyde => Adipate. Adipate semialdehyde + NADP+ + H2O <=> Adipate + NADPH + H+ (R05099, EC 1.2.1.4). Catalysed by NADP-dependent aldehyde dehydrogenase: HEP85_10405.
2,4-Dichlorophenol => 3,5-Dichlorocatechol. 2,4-Dichlorophenol + Oxygen + NADPH + H+ <=> 3,5-Dichlorocatechol + NADP+ + H2O (R03997, EC 1.14.13.20). Catalysed by 2,4-dichlorophenol 6-monooxygenase: HEP85_31345.
2-Chloromaleylacetate => 2-Maleylacetate. 2-Chloromaleylacetate + NADH <=> 2-Maleylacetate + NAD+ + Cl- (R05355, EC 1.3.1.32). Catalysed by maleylacetate reductase: HEP85_03015, HEP85_31350, HEP85_33645.
4-Chlorophenol => 4-Chlorocatechol. 4-Chlorophenol + Oxygen + NADPH + H+ <=> 4-Chlorocatechol + NADP+ + H2O (R05441, EC 1.14.13.20). Catalysed by 2,4-dichlorophenol 6-monooxygenase: HEP85_31345.
3-(3-Hydroxyphenyl)propanoic acid => 3-(2,3-Dihydroxyphenyl)propanoate. 3-(3-Hydroxyphenyl)propanoic acid + Oxygen + NADH + H+ <=> 3-(2,3-Dihydroxyphenyl)propanoate + H2O + NAD+ (R06786, EC 1.14.13.127). Catalysed by 3-(3-hydroxy-phenyl)propionate hydroxylase: HEP85_29325, HEP85_39885.
Phenylpropanoate => cis-3-(Carboxy-ethyl)-3,5-cyclo-hexadiene-1,2-diol. Phenylpropanoate + Oxygen + NADH + H+ <=> cis-3-(Carboxy-ethyl)-3,5-cyclo-hexadiene-1,2-diol + NAD+ (R06782, EC 1.14.12.19). Catalysed by 3-phenylpropionate/trans-cinnamate dioxygenase ferredoxin reductase component: HEP85_11810, HEP85_13655, HEP85_37065; 3-phenylpropionate/trans-cinnamate dioxygenase ferredoxin component: HEP85_07715, HEP85_10700.
1-Hydroxymethylnaphthalene => 1-Naphthaldehyde. 1-Hydroxymethylnaphthalene + NAD+ <=> 1-Naphthaldehyde + NADH + H+ (R06917, EC 1.1.1.1). Catalysed by S-(hydroxymethyl)glutathione dehydrogenase / alcohol dehydrogenase: HEP85_09395, HEP85_12800; alcohol dehydrogenase, propanol-preferring: HEP85_03895, HEP85_06675, HEP85_07445.
(2-Naphthyl)methanol => 2-Naphthaldehyde. (2-Naphthyl)methanol + NAD+ <=> 2-Naphthaldehyde + NADH + H+ (R06927, EC 1.1.1.1). Catalysed by S-(hydroxymethyl)glutathione dehydrogenase / alcohol dehydrogenase: HEP85_09395, HEP85_12800; alcohol dehydrogenase, propanol-preferring: HEP85_03895, HEP85_06675, HEP85_07445.
2-Bromomaleylacetate => 2-Maleylacetate. 2-Bromomaleylacetate + NADH + H+ <=> 2-Maleylacetate + NAD+ + Bromide (R07781, EC 1.3.1.32). Catalysed by maleylacetate reductase: HEP85_03015, HEP85_31350, HEP85_33645.
